blankName (QuantitativeBiology/ai-hackathon-humangem): Pool reactions (part 2 of 2)
Organism: Homo sapiens
48 reactions and 11 genes.

- 0.0005 1-acylglycerol-3P-10,13,16,19-doco + 0.0005 1-acylglycerol-3P-10,13,16-docosa + 0.0005 1-acylglycerol-3P-10-heptade + 0.0005 1-acylglycerol-3P-11,14,17-eico + 0.0005 1-acylglycerol-3P-11,14-eicosa + 0.0005 1-acylglycerol-3P-11-docose + 0.0005 1-acylglycerol-3P-11-eico + 0.0005 1-acylglycerol-3P-12,15,18,21-tetra + 0.0005 1-acylglycerol-3P-13,16,19-doco + 0.0005 1-acylglycerol-3P-13,16-docosa + 0.0005 1-acylglycerol-3P-13-docose + 0.0005 1-acylglycerol-3P-13-eicose + 0.0005 1-acylglycerol-3P-13-octade + 0.0005 1-acylglycerol-3P-15-tetra + 0.0931 1-acylglycerol-3P-4,7,10,13,16,19-doco + 0.0055 1-acylglycerol-3P-4,7,10,13,16-docosa + 0.0286 1-acylglycerol-3P-5,8,11,14,17-eico + 0.0005 1-acylglycerol-3P-5,8,11-eico + 0.0005 1-acylglycerol-3P-5-tetrade + 0.0005 1-acylglycerol-3P-6,9,12,15,18,21-tetra + 0.0005 1-acylglycerol-3P-6,9,12,15,18-tetraco + 0.0025 1-acylglycerol-3P-6,9,12,15-octa + 0.0005 1-acylglycerol-3P-6,9-octa + 0.0329 1-acylglycerol-3P-7,10,13,16,19-docosa + 0.0043 1-acylglycerol-3P-7,10,13,16-docosa + 0.0058 1-acylglycerol-3P-7-hexade + 0.0005 1-acylglycerol-3P-7-octade + 0.0005 1-acylglycerol-3P-7-tetrade + 0.0174 1-acylglycerol-3P-8,11,14,17-eico + 0.0005 1-acylglycerol-3P-8,11-eico + 0.0005 1-acylglycerol-3P-9,12,15,18,21-tetra + 0.0005 1-acylglycerol-3P-9,12,15,18-tetraco + 0.0005 1-acylglycerol-3P-9-eicose + 0.0005 1-acylglycerol-3P-9-heptade + 0.0005 1-acylglycerol-3P-9-octade + 0.0005 1-acylglycerol-3P-9-tetrade + 0.2005 1-acylglycerol-3P-arach + 0.0131 1-acylglycerol-3P-cis-vac + 0.0089 1-acylglycerol-3P-dihomo-gamma + 0.0005 1-acylglycerol-3P-docosa + 0.0005 1-acylglycerol-3P-eico + 0.0011 1-acylglycerol-3P-gamma-lin + 0.0005 1-acylglycerol-3P-heneico + 0.0005 1-acylglycerol-3P-heptade + 0.0005 1-acylglycerol-3P-hexacosa + 0.0005 1-acylglycerol-3P-hexecose + 0.0005 1-acylglycerol-3P-laur + 0.0177 1-acylglycerol-3P-lin + 0.0035 1-acylglycerol-3P-linolen + 0.0055 1-acylglycerol-3P-myrist + 0.0005 1-acylglycerol-3P-nanode + 0.0323 1-acylglycerol-3P-ol + 0.0337 1-acylglycerol-3P-palm + 0.0005 1-acylglycerol-3P-palmn + 0.0005 1-acylglycerol-3P-pentade + 0.4731 1-acylglycerol-3P-stea + 0.0005 1-acylglycerol-3P-tetraco + 0.0005 1-acylglycerol-3P-trico + 0.0005 1-acylglycerol-3P-tridec → 1-acylglycerol-3P-LD-PS pool (liver tissue) in the cytosol. MAR00558, no gene assigned. PMID 16137926.
- 0.0005 1-acylglycerol-3P-10,13,16,19-doco + 0.0005 1-acylglycerol-3P-10,13,16-docosa + 0.0005 1-acylglycerol-3P-10-heptade + 0.0005 1-acylglycerol-3P-11,14,17-eico + 0.0005 1-acylglycerol-3P-11,14-eicosa + 0.0005 1-acylglycerol-3P-11-docose + 0.0005 1-acylglycerol-3P-11-eico + 0.0005 1-acylglycerol-3P-12,15,18,21-tetra + 0.0005 1-acylglycerol-3P-13,16,19-doco + 0.0005 1-acylglycerol-3P-13,16-docosa + 0.0005 1-acylglycerol-3P-13-docose + 0.0005 1-acylglycerol-3P-13-eicose + 0.0005 1-acylglycerol-3P-13-octade + 0.0005 1-acylglycerol-3P-15-tetra + 0.0269 1-acylglycerol-3P-4,7,10,13,16,19-doco + 0.0124 1-acylglycerol-3P-4,7,10,13,16-docosa + 0.0043 1-acylglycerol-3P-5,8,11,14,17-eico + 0.0005 1-acylglycerol-3P-5,8,11-eico + 0.0005 1-acylglycerol-3P-5-tetrade + 0.0005 1-acylglycerol-3P-6,9,12,15,18,21-tetra + 0.0005 1-acylglycerol-3P-6,9,12,15,18-tetraco + 0.0027 1-acylglycerol-3P-6,9,12,15-octa + 0.0005 1-acylglycerol-3P-6,9-octa + 0.0101 1-acylglycerol-3P-7,10,13,16,19-docosa + 0.0031 1-acylglycerol-3P-7,10,13,16-docosa + 0.0053 1-acylglycerol-3P-7-hexade + 0.0005 1-acylglycerol-3P-7-octade + 0.0005 1-acylglycerol-3P-7-tetrade + 0.0179 1-acylglycerol-3P-8,11,14,17-eico + 0.0005 1-acylglycerol-3P-8,11-eico + 0.0005 1-acylglycerol-3P-9,12,15,18,21-tetra + 0.0005 1-acylglycerol-3P-9,12,15,18-tetraco + 0.0005 1-acylglycerol-3P-9-eicose + 0.0005 1-acylglycerol-3P-9-heptade + 0.0005 1-acylglycerol-3P-9-octade + 0.0005 1-acylglycerol-3P-9-tetrade + 0.2118 1-acylglycerol-3P-arach + 0.0266 1-acylglycerol-3P-cis-vac + 0.0228 1-acylglycerol-3P-dihomo-gamma + 0.0005 1-acylglycerol-3P-docosa + 0.0005 1-acylglycerol-3P-eico + 0.0012 1-acylglycerol-3P-gamma-lin + 0.0005 1-acylglycerol-3P-heneico + 0.0005 1-acylglycerol-3P-heptade + 0.0005 1-acylglycerol-3P-hexacosa + 0.0005 1-acylglycerol-3P-hexecose + 0.0005 1-acylglycerol-3P-laur + 0.0678 1-acylglycerol-3P-lin + 0.0019 1-acylglycerol-3P-linolen + 0.0056 1-acylglycerol-3P-myrist + 0.0005 1-acylglycerol-3P-nanode + 0.136 1-acylglycerol-3P-ol + 0.0678 1-acylglycerol-3P-palm + 0.0005 1-acylglycerol-3P-palmn + 0.0005 1-acylglycerol-3P-pentade + 0.3553 1-acylglycerol-3P-stea + 0.0005 1-acylglycerol-3P-tetraco + 0.0005 1-acylglycerol-3P-trico + 0.0005 1-acylglycerol-3P-tridec → 1-acylglycerol-3P-LD-PI pool (liver tissue) in the cytosol. MAR00559, no gene assigned. PMID 16137927.
- 0.002 1-acylglycerol-3P-10,13,16,19-doco + 0.002 1-acylglycerol-3P-10,13,16-docosa + 0.002 1-acylglycerol-3P-10-heptade + 0.002 1-acylglycerol-3P-11,14,17-eico + 0.002 1-acylglycerol-3P-11,14-eicosa + 0.002 1-acylglycerol-3P-11-docose + 0.002 1-acylglycerol-3P-11-eico + 0.002 1-acylglycerol-3P-12,15,18,21-tetra + 0.002 1-acylglycerol-3P-13,16,19-doco + 0.002 1-acylglycerol-3P-13,16-docosa + 0.002 1-acylglycerol-3P-13-docose + 0.002 1-acylglycerol-3P-13-eicose + 0.002 1-acylglycerol-3P-13-octade + 0.002 1-acylglycerol-3P-15-tetra + 0.003 1-acylglycerol-3P-4,7,10,13,16,19-doco + 0.002 1-acylglycerol-3P-4,7,10,13,16-docosa + 0.0068 1-acylglycerol-3P-5,8,11,14,17-eico + 0.002 1-acylglycerol-3P-5,8,11-eico + 0.002 1-acylglycerol-3P-5-tetrade + 0.002 1-acylglycerol-3P-6,9,12,15,18,21-tetra + 0.002 1-acylglycerol-3P-6,9,12,15,18-tetraco + 0.002 1-acylglycerol-3P-6,9,12,15-octa + 0.002 1-acylglycerol-3P-6,9-octa + 0.002 1-acylglycerol-3P-7,10,13,16,19-docosa + 0.002 1-acylglycerol-3P-7,10,13,16-docosa + 0.0358 1-acylglycerol-3P-7-hexade + 0.002 1-acylglycerol-3P-7-octade + 0.002 1-acylglycerol-3P-7-tetrade + 0.002 1-acylglycerol-3P-8,11,14,17-eico + 0.002 1-acylglycerol-3P-8,11-eico + 0.002 1-acylglycerol-3P-9,12,15,18,21-tetra + 0.002 1-acylglycerol-3P-9,12,15,18-tetraco + 0.002 1-acylglycerol-3P-9-eicose + 0.002 1-acylglycerol-3P-9-heptade + 0.002 1-acylglycerol-3P-9-octade + 0.002 1-acylglycerol-3P-9-tetrade + 0.0136 1-acylglycerol-3P-arach + 0.0453 1-acylglycerol-3P-cis-vac + 0.002 1-acylglycerol-3P-dihomo-gamma + 0.002 1-acylglycerol-3P-docosa + 0.002 1-acylglycerol-3P-eico + 0.002 1-acylglycerol-3P-gamma-lin + 0.002 1-acylglycerol-3P-heneico + 0.002 1-acylglycerol-3P-heptade + 0.002 1-acylglycerol-3P-hexacosa + 0.002 1-acylglycerol-3P-hexecose + 0.002 1-acylglycerol-3P-laur + 0.025 1-acylglycerol-3P-lin + 0.0075 1-acylglycerol-3P-linolen + 0.011 1-acylglycerol-3P-myrist + 0.002 1-acylglycerol-3P-nanode + 0.061 1-acylglycerol-3P-ol + 0.557 1-acylglycerol-3P-palm + 0.002 1-acylglycerol-3P-palmn + 0.002 1-acylglycerol-3P-pentade + 0.138 1-acylglycerol-3P-stea + 0.002 1-acylglycerol-3P-tetraco + 0.002 1-acylglycerol-3P-trico + 0.002 1-acylglycerol-3P-tridec → 1-acylglycerol-3P-LD-SM pool (liver tissue) in the cytosol. MAR00560, no gene assigned. PMID 16137928.
- 0.0001 1-acylglycerol-3P-10,13,16,19-doco + 0.0001 1-acylglycerol-3P-10,13,16-docosa + 0.0001 1-acylglycerol-3P-10-heptade + 0.0001 1-acylglycerol-3P-11,14,17-eico + 0.0001 1-acylglycerol-3P-11,14-eicosa + 0.0001 1-acylglycerol-3P-11-docose + 0.0001 1-acylglycerol-3P-11-eico + 0.0001 1-acylglycerol-3P-12,15,18,21-tetra + 0.0001 1-acylglycerol-3P-13,16,19-doco + 0.0001 1-acylglycerol-3P-13,16-docosa + 0.0001 1-acylglycerol-3P-13-docose + 0.0001 1-acylglycerol-3P-13-eicose + 0.0001 1-acylglycerol-3P-13-octade + 0.0001 1-acylglycerol-3P-15-tetra + 0.0081 1-acylglycerol-3P-4,7,10,13,16,19-doco + 0.0016 1-acylglycerol-3P-4,7,10,13,16-docosa + 0.0003 1-acylglycerol-3P-5,8,11,14,17-eico + 0.0001 1-acylglycerol-3P-5,8,11-eico + 0.0001 1-acylglycerol-3P-5-tetrade + 0.0001 1-acylglycerol-3P-6,9,12,15,18,21-tetra + 0.0001 1-acylglycerol-3P-6,9,12,15,18-tetraco + 0.0025 1-acylglycerol-3P-6,9,12,15-octa + 0.0001 1-acylglycerol-3P-6,9-octa + 0.0018 1-acylglycerol-3P-7,10,13,16,19-docosa + 0.0032 1-acylglycerol-3P-7,10,13,16-docosa + 0.0229 1-acylglycerol-3P-7-hexade + 0.0001 1-acylglycerol-3P-7-octade + 0.0001 1-acylglycerol-3P-7-tetrade + 0.0001 1-acylglycerol-3P-8,11,14,17-eico + 0.0001 1-acylglycerol-3P-8,11-eico + 0.0001 1-acylglycerol-3P-9,12,15,18,21-tetra + 0.0001 1-acylglycerol-3P-9,12,15,18-tetraco + 0.0001 1-acylglycerol-3P-9-eicose + 0.0001 1-acylglycerol-3P-9-heptade + 0.0001 1-acylglycerol-3P-9-octade + 0.0001 1-acylglycerol-3P-9-tetrade + 0.0521 1-acylglycerol-3P-arach + 0.0217 1-acylglycerol-3P-cis-vac + 0.0023 1-acylglycerol-3P-dihomo-gamma + 0.0001 1-acylglycerol-3P-docosa + 0.0001 1-acylglycerol-3P-eico + 0.003 1-acylglycerol-3P-gamma-lin + 0.0001 1-acylglycerol-3P-heneico + 0.0001 1-acylglycerol-3P-heptade + 0.0001 1-acylglycerol-3P-hexacosa + 0.0001 1-acylglycerol-3P-hexecose + 0.0001 1-acylglycerol-3P-laur + 0.281 1-acylglycerol-3P-lin + 0.0119 1-acylglycerol-3P-linolen + 0.0024 1-acylglycerol-3P-myrist + 0.0001 1-acylglycerol-3P-nanode + 0.4226 1-acylglycerol-3P-ol + 0.12 1-acylglycerol-3P-palm + 0.0001 1-acylglycerol-3P-palmn + 0.0001 1-acylglycerol-3P-pentade + 0.0384 1-acylglycerol-3P-stea + 0.0001 1-acylglycerol-3P-tetraco + 0.0001 1-acylglycerol-3P-trico + 0.0001 1-acylglycerol-3P-tridec → 1-acylglycerol-3P-bile-PC pool in the cytosol. MAR00561, no gene assigned. PMID 3111757.
- acyl-CoA pool ⇌ 0.0004 (10Z)-heptadecenoyl-CoA + 0.0004 (11Z)-docosenoyl-CoA + 0.0004 (11Z)-eicosenoyl-CoA + 0.0004 (11Z,14Z)-eicosadienoyl-CoA + 0.0004 (11Z,14Z,17Z)-eicosatrienoyl-CoA + 0.0004 (13Z)-docosenoyl-CoA + 0.0004 (13Z)-eicosenoyl-CoA + 0.0004 (13Z)-octadecenoyl-CoA + 0.0004 (13Z,16Z)-docosadienoyl-CoA + 0.0004 (15Z)-tetracosenoyl-CoA + 0.0038 (4Z,7Z,10Z,13Z,16Z)-docosapentaenoyl-CoA + 0.0278 (4Z,7Z,10Z,13Z,16Z,19Z)-docosahexaenoyl-CoA + 0.0004 (5Z,8Z,11Z)-eicosatrienoyl-CoA + 0.0116 (5Z,8Z,11Z,14Z,17Z)-eicosapentaenoyl-CoA + 0.0004 (6Z,9Z)-octadecadienoyl-CoA + 0.0025 (6Z,9Z,12Z,15Z)-octadecatetraenoyl-CoA + 0.0004 (6Z,9Z,12Z,15Z,18Z)-tetracosapentaenoyl-CoA + 0.0004 (6Z,9Z,12Z,15Z,18Z,21Z)-tetracosahexaenoyl-CoA + 0.0004 (7Z)-octadecenoyl-CoA + 0.0004 (7Z)-tetradecenoyl-CoA + 0.0014 (7Z,10Z,13Z,16Z)-docosatetraenoyl-CoA + 0.0059 (7Z,10Z,13Z,16Z,19Z)-docosapentaenoyl-CoA + 0.0004 (8Z,11Z)-eicosadienoyl-CoA + 0.0115 (8Z,11Z,14Z,17Z)-eicosatetraenoyl-CoA + 0.0004 (9E)-octadecenoyl-CoA + 0.0004 (9E)-tetradecenoyl-CoA + 0.0004 (9Z,12Z,15Z,18Z)-tetracosatetraenoyl-CoA + 0.0004 (9Z,12Z,15Z,18Z,21Z)-tetracosapentaenoyl-CoA + 0.0004 10,13,16,19-docosatetraenoyl-CoA + 0.0004 10,13,16-docosatrienoyl-CoA + 0.0004 12,15,18,21-tetracosatetraenoyl-CoA + 0.0004 13,16,19-docosatrienoyl-CoA + 0.0004 5-tetradecenoyl-CoA + 0.0004 7-hexadecenoyl-CoA + 0.0004 9-eicosenoyl-CoA + 0.0004 9-heptadecenoyl-CoA + 0.1083 arachidonyl-CoA + 0.025 cis-vaccenoyl-CoA + 0.0215 dihomo-gamma-linolenoyl-CoA + 0.0004 docosanoyl-CoA + 0.0004 eicosanoyl-CoA + 0.0029 gamma-linolenoyl-CoA + 0.0004 heneicosanoyl-CoA + 0.0004 heptadecanoyl-CoA + 0.0004 hexacosanoyl-CoA + 0.0004 hexacosenoyl-CoA + 0.0004 lauroyl-CoA + 0.0084 linolenoyl-CoA + 0.1915 linoleoyl-CoA + 0.0133 myristoyl-CoA + 0.0004 nonadecanoyl-CoA + 0.1545 oleoyl-CoA + 0.0219 palmitoleoyl-CoA + 0.222 palmitoyl-CoA + 0.0004 pentadecanoyl-CoA + 0.1498 stearoyl-CoA + 0.0004 tetracosanoyl-CoA + 0.0004 tricosanoyl-CoA + 0.0004 tridecanoyl-CoA in the cytosol. acyl-CoA pool formation and breakdown, no gene assigned.
- 0.0001 (10Z)-heptadecenoyl-CoA + 0.0001 (11Z)-docosenoyl-CoA + 0.0001 (11Z)-eicosenoyl-CoA + 0.0001 (11Z,14Z)-eicosadienoyl-CoA + 0.0001 (11Z,14Z,17Z)-eicosatrienoyl-CoA + 0.0001 (13Z)-docosenoyl-CoA + 0.0001 (13Z)-eicosenoyl-CoA + 0.0001 (13Z)-octadecenoyl-CoA + 0.0001 (13Z,16Z)-docosadienoyl-CoA + 0.0001 (15Z)-tetracosenoyl-CoA + 0.0008 (4Z,7Z,10Z,13Z,16Z)-docosapentaenoyl-CoA + 0.0268 (4Z,7Z,10Z,13Z,16Z,19Z)-docosahexaenoyl-CoA + 0.0001 (5Z,8Z,11Z)-eicosatrienoyl-CoA + 0.0068 (5Z,8Z,11Z,14Z,17Z)-eicosapentaenoyl-CoA + 0.0001 (6Z,9Z)-octadecadienoyl-CoA + 0.0024 (6Z,9Z,12Z,15Z)-octadecatetraenoyl-CoA + 0.0001 (6Z,9Z,12Z,15Z,18Z)-tetracosapentaenoyl-CoA + 0.0001 (6Z,9Z,12Z,15Z,18Z,21Z)-tetracosahexaenoyl-CoA + 0.0001 (7Z)-octadecenoyl-CoA + 0.0001 (7Z)-tetradecenoyl-CoA + 0.0008 (7Z,10Z,13Z,16Z)-docosatetraenoyl-CoA + 0.0053 (7Z,10Z,13Z,16Z,19Z)-docosapentaenoyl-CoA + 0.0001 (8Z,11Z)-eicosadienoyl-CoA + 0.0001 (8Z,11Z,14Z,17Z)-eicosatetraenoyl-CoA + 0.0001 (9E)-octadecenoyl-CoA + 0.0001 (9E)-tetradecenoyl-CoA + 0.0001 (9Z,12Z,15Z,18Z)-tetracosatetraenoyl-CoA + 0.0001 (9Z,12Z,15Z,18Z,21Z)-tetracosapentaenoyl-CoA + 0.0001 10,13,16,19-docosatetraenoyl-CoA + 0.0001 10,13,16-docosatrienoyl-CoA + 0.0001 12,15,18,21-tetracosatetraenoyl-CoA + 0.0001 13,16,19-docosatrienoyl-CoA + 0.0001 5-tetradecenoyl-CoA + 0.0288 7-hexadecenoyl-CoA + 0.0001 9-eicosenoyl-CoA + 0.0001 9-heptadecenoyl-CoA + 0.0544 arachidonyl-CoA + 0.0241 cis-vaccenoyl-CoA + 0.0091 dihomo-gamma-linolenoyl-CoA + 0.0001 docosanoyl-CoA + 0.0001 eicosanoyl-CoA + 0.0048 gamma-linolenoyl-CoA + 0.0001 heneicosanoyl-CoA + 0.0001 heptadecanoyl-CoA + 0.0001 hexacosanoyl-CoA + 0.0001 hexacosenoyl-CoA + 0.0001 lauroyl-CoA + 0.0031 linolenoyl-CoA + 0.16 linoleoyl-CoA + 0.0174 myristoyl-CoA + 0.0001 nonadecanoyl-CoA + 0.2632 oleoyl-CoA + 0.0001 palmitoleoyl-CoA + 0.27 palmitoyl-CoA + 0.0001 pentadecanoyl-CoA + 0.118 stearoyl-CoA + 0.0001 tetracosanoyl-CoA + 0.0001 tricosanoyl-CoA + 0.0001 tridecanoyl-CoA → acyl-CoA-CL pool (liver tissue) in the cytosol. MAR00545, no gene assigned. PMID 1550861.
- 0.0001 (10Z)-heptadecenoyl-CoA + 0.0001 (11Z)-docosenoyl-CoA + 0.0001 (11Z)-eicosenoyl-CoA + 0.0001 (11Z,14Z)-eicosadienoyl-CoA + 0.0001 (11Z,14Z,17Z)-eicosatrienoyl-CoA + 0.0001 (13Z)-docosenoyl-CoA + 0.0001 (13Z)-eicosenoyl-CoA + 0.0001 (13Z)-octadecenoyl-CoA + 0.0001 (13Z,16Z)-docosadienoyl-CoA + 0.0001 (15Z)-tetracosenoyl-CoA + 0.0016 (4Z,7Z,10Z,13Z,16Z)-docosapentaenoyl-CoA + 0.0081 (4Z,7Z,10Z,13Z,16Z,19Z)-docosahexaenoyl-CoA + 0.0001 (5Z,8Z,11Z)-eicosatrienoyl-CoA + 0.0003 (5Z,8Z,11Z,14Z,17Z)-eicosapentaenoyl-CoA + 0.0001 (6Z,9Z)-octadecadienoyl-CoA + 0.0025 (6Z,9Z,12Z,15Z)-octadecatetraenoyl-CoA + 0.0001 (6Z,9Z,12Z,15Z,18Z)-tetracosapentaenoyl-CoA + 0.0001 (6Z,9Z,12Z,15Z,18Z,21Z)-tetracosahexaenoyl-CoA + 0.0001 (7Z)-octadecenoyl-CoA + 0.0001 (7Z)-tetradecenoyl-CoA + 0.0032 (7Z,10Z,13Z,16Z)-docosatetraenoyl-CoA + 0.0018 (7Z,10Z,13Z,16Z,19Z)-docosapentaenoyl-CoA + 0.0001 (8Z,11Z)-eicosadienoyl-CoA + 0.0001 (8Z,11Z,14Z,17Z)-eicosatetraenoyl-CoA + 0.0001 (9E)-octadecenoyl-CoA + 0.0001 (9E)-tetradecenoyl-CoA + 0.0001 (9Z,12Z,15Z,18Z)-tetracosatetraenoyl-CoA + 0.0001 (9Z,12Z,15Z,18Z,21Z)-tetracosapentaenoyl-CoA + 0.0001 10,13,16,19-docosatetraenoyl-CoA + 0.0001 10,13,16-docosatrienoyl-CoA + 0.0001 12,15,18,21-tetracosatetraenoyl-CoA + 0.0001 13,16,19-docosatrienoyl-CoA + 0.0001 5-tetradecenoyl-CoA + 0.0229 7-hexadecenoyl-CoA + 0.0001 9-eicosenoyl-CoA + 0.0001 9-heptadecenoyl-CoA + 0.0521 arachidonyl-CoA + 0.0217 cis-vaccenoyl-CoA + 0.0023 dihomo-gamma-linolenoyl-CoA + 0.0001 docosanoyl-CoA + 0.0001 eicosanoyl-CoA + 0.003 gamma-linolenoyl-CoA + 0.0001 heneicosanoyl-CoA + 0.0001 heptadecanoyl-CoA + 0.0001 hexacosanoyl-CoA + 0.0001 hexacosenoyl-CoA + 0.0001 lauroyl-CoA + 0.0119 linolenoyl-CoA + 0.281 linoleoyl-CoA + 0.0024 myristoyl-CoA + 0.0001 nonadecanoyl-CoA + 0.4226 oleoyl-CoA + 0.0001 palmitoleoyl-CoA + 0.12 palmitoyl-CoA + 0.0001 pentadecanoyl-CoA + 0.0384 stearoyl-CoA + 0.0001 tetracosanoyl-CoA + 0.0001 tricosanoyl-CoA + 0.0001 tridecanoyl-CoA → acyl-CoA-LD-TG2 pool (liver tissue) in the cytosol. MAR00546, no gene assigned. PMID 16137923.
- 0.0001 (10Z)-heptadecenoyl-CoA + 0.0001 (11Z)-docosenoyl-CoA + 0.0001 (11Z)-eicosenoyl-CoA + 0.0001 (11Z,14Z)-eicosadienoyl-CoA + 0.0001 (11Z,14Z,17Z)-eicosatrienoyl-CoA + 0.0001 (13Z)-docosenoyl-CoA + 0.0001 (13Z)-eicosenoyl-CoA + 0.0001 (13Z)-octadecenoyl-CoA + 0.0001 (13Z,16Z)-docosadienoyl-CoA + 0.0001 (15Z)-tetracosenoyl-CoA + 0.0011 (4Z,7Z,10Z,13Z,16Z)-docosapentaenoyl-CoA + 0.0221 (4Z,7Z,10Z,13Z,16Z,19Z)-docosahexaenoyl-CoA + 0.0001 (5Z,8Z,11Z)-eicosatrienoyl-CoA + 0.0035 (5Z,8Z,11Z,14Z,17Z)-eicosapentaenoyl-CoA + 0.0001 (6Z,9Z)-octadecadienoyl-CoA + 0.0026 (6Z,9Z,12Z,15Z)-octadecatetraenoyl-CoA + 0.0001 (6Z,9Z,12Z,15Z,18Z)-tetracosapentaenoyl-CoA + 0.0001 (6Z,9Z,12Z,15Z,18Z,21Z)-tetracosahexaenoyl-CoA + 0.0001 (7Z)-octadecenoyl-CoA + 0.0001 (7Z)-tetradecenoyl-CoA + 0.0022 (7Z,10Z,13Z,16Z)-docosatetraenoyl-CoA + 0.0038 (7Z,10Z,13Z,16Z,19Z)-docosapentaenoyl-CoA + 0.0001 (8Z,11Z)-eicosadienoyl-CoA + 0.0001 (8Z,11Z,14Z,17Z)-eicosatetraenoyl-CoA + 0.0001 (9E)-octadecenoyl-CoA + 0.0001 (9E)-tetradecenoyl-CoA + 0.0001 (9Z,12Z,15Z,18Z)-tetracosatetraenoyl-CoA + 0.0001 (9Z,12Z,15Z,18Z,21Z)-tetracosapentaenoyl-CoA + 0.0001 10,13,16,19-docosatetraenoyl-CoA + 0.0001 10,13,16-docosatrienoyl-CoA + 0.0001 12,15,18,21-tetracosatetraenoyl-CoA + 0.0001 13,16,19-docosatrienoyl-CoA + 0.0001 5-tetradecenoyl-CoA + 0.014 7-hexadecenoyl-CoA + 0.0001 9-eicosenoyl-CoA + 0.0001 9-heptadecenoyl-CoA + 0.0264 arachidonyl-CoA + 0.0194 cis-vaccenoyl-CoA + 0.0141 dihomo-gamma-linolenoyl-CoA + 0.0001 docosanoyl-CoA + 0.0001 eicosanoyl-CoA + 0.0081 gamma-linolenoyl-CoA + 0.0001 heneicosanoyl-CoA + 0.0001 heptadecanoyl-CoA + 0.0001 hexacosanoyl-CoA + 0.0001 hexacosenoyl-CoA + 0.0001 lauroyl-CoA + 0.0023 linolenoyl-CoA + 0.278 linoleoyl-CoA + 0.003 myristoyl-CoA + 0.0001 nonadecanoyl-CoA + 0.4519 oleoyl-CoA + 0.0001 palmitoleoyl-CoA + 0.0849 palmitoyl-CoA + 0.0001 pentadecanoyl-CoA + 0.0584 stearoyl-CoA + 0.0001 tetracosanoyl-CoA + 0.0001 tricosanoyl-CoA + 0.0001 tridecanoyl-CoA → acyl-CoA-LD-TG3 pool (liver tissue) in the cytosol. MAR00547, no gene assigned. PMID 16137924.
- 0.0005 (10Z)-heptadecenoyl-CoA + 0.0005 (11Z)-docosenoyl-CoA + 0.0005 (11Z)-eicosenoyl-CoA + 0.0005 (11Z,14Z)-eicosadienoyl-CoA + 0.0005 (11Z,14Z,17Z)-eicosatrienoyl-CoA + 0.0005 (13Z)-docosenoyl-CoA + 0.0005 (13Z)-eicosenoyl-CoA + 0.0005 (13Z)-octadecenoyl-CoA + 0.0005 (13Z,16Z)-docosadienoyl-CoA + 0.0005 (15Z)-tetracosenoyl-CoA + 0.0039 (4Z,7Z,10Z,13Z,16Z)-docosapentaenoyl-CoA + 0.0252 (4Z,7Z,10Z,13Z,16Z,19Z)-docosahexaenoyl-CoA + 0.0005 (5Z,8Z,11Z)-eicosatrienoyl-CoA + 0.0109 (5Z,8Z,11Z,14Z,17Z)-eicosapentaenoyl-CoA + 0.0005 (6Z,9Z)-octadecadienoyl-CoA + 0.0026 (6Z,9Z,12Z,15Z)-octadecatetraenoyl-CoA + 0.0005 (6Z,9Z,12Z,15Z,18Z)-tetracosapentaenoyl-CoA + 0.0005 (6Z,9Z,12Z,15Z,18Z,21Z)-tetracosahexaenoyl-CoA + 0.0005 (7Z)-octadecenoyl-CoA + 0.0005 (7Z)-tetradecenoyl-CoA + 0.0011 (7Z,10Z,13Z,16Z)-docosatetraenoyl-CoA + 0.0056 (7Z,10Z,13Z,16Z,19Z)-docosapentaenoyl-CoA + 0.0005 (8Z,11Z)-eicosadienoyl-CoA + 0.0178 (8Z,11Z,14Z,17Z)-eicosatetraenoyl-CoA + 0.0005 (9E)-octadecenoyl-CoA + 0.0005 (9E)-tetradecenoyl-CoA + 0.0005 (9Z,12Z,15Z,18Z)-tetracosatetraenoyl-CoA + 0.0005 (9Z,12Z,15Z,18Z,21Z)-tetracosapentaenoyl-CoA + 0.0005 10,13,16,19-docosatetraenoyl-CoA + 0.0005 10,13,16-docosatrienoyl-CoA + 0.0005 12,15,18,21-tetracosatetraenoyl-CoA + 0.0005 13,16,19-docosatrienoyl-CoA + 0.0005 5-tetradecenoyl-CoA + 0.0105 7-hexadecenoyl-CoA + 0.0005 9-eicosenoyl-CoA + 0.0005 9-heptadecenoyl-CoA + 0.0709 arachidonyl-CoA + 0.0271 cis-vaccenoyl-CoA + 0.0228 dihomo-gamma-linolenoyl-CoA + 0.0005 docosanoyl-CoA + 0.0005 eicosanoyl-CoA + 0.0036 gamma-linolenoyl-CoA + 0.0005 heneicosanoyl-CoA + 0.0005 heptadecanoyl-CoA + 0.0005 hexacosanoyl-CoA + 0.0005 hexacosenoyl-CoA + 0.0005 lauroyl-CoA + 0.0047 linolenoyl-CoA + 0.2479 linoleoyl-CoA + 0.0054 myristoyl-CoA + 0.0005 nonadecanoyl-CoA + 0.1143 oleoyl-CoA + 0.0005 palmitoleoyl-CoA + 0.2781 palmitoyl-CoA + 0.0005 pentadecanoyl-CoA + 0.1271 stearoyl-CoA + 0.0005 tetracosanoyl-CoA + 0.0005 tricosanoyl-CoA + 0.0005 tridecanoyl-CoA → acyl-CoA-LD-PC pool (liver tissue) in the cytosol. MAR00548, no gene assigned. PMID 16137925.
- 0.0005 (10Z)-heptadecenoyl-CoA + 0.0005 (11Z)-docosenoyl-CoA + 0.0005 (11Z)-eicosenoyl-CoA + 0.0005 (11Z,14Z)-eicosadienoyl-CoA + 0.0005 (11Z,14Z,17Z)-eicosatrienoyl-CoA + 0.0005 (13Z)-docosenoyl-CoA + 0.0005 (13Z)-eicosenoyl-CoA + 0.0005 (13Z)-octadecenoyl-CoA + 0.0005 (13Z,16Z)-docosadienoyl-CoA + 0.0005 (15Z)-tetracosenoyl-CoA + 0.0052 (4Z,7Z,10Z,13Z,16Z)-docosapentaenoyl-CoA + 0.0459 (4Z,7Z,10Z,13Z,16Z,19Z)-docosahexaenoyl-CoA + 0.0005 (5Z,8Z,11Z)-eicosatrienoyl-CoA + 0.0221 (5Z,8Z,11Z,14Z,17Z)-eicosapentaenoyl-CoA + 0.0005 (6Z,9Z)-octadecadienoyl-CoA + 0.0025 (6Z,9Z,12Z,15Z)-octadecatetraenoyl-CoA + 0.0005 (6Z,9Z,12Z,15Z,18Z)-tetracosapentaenoyl-CoA + 0.0005 (6Z,9Z,12Z,15Z,18Z,21Z)-tetracosahexaenoyl-CoA + 0.0005 (7Z)-octadecenoyl-CoA + 0.0005 (7Z)-tetradecenoyl-CoA + 0.0007 (7Z,10Z,13Z,16Z)-docosatetraenoyl-CoA + 0.0067 (7Z,10Z,13Z,16Z,19Z)-docosapentaenoyl-CoA + 0.0005 (8Z,11Z)-eicosadienoyl-CoA + 0.0163 (8Z,11Z,14Z,17Z)-eicosatetraenoyl-CoA + 0.0005 (9E)-octadecenoyl-CoA + 0.0005 (9E)-tetradecenoyl-CoA + 0.0005 (9Z,12Z,15Z,18Z)-tetracosatetraenoyl-CoA + 0.0005 (9Z,12Z,15Z,18Z,21Z)-tetracosapentaenoyl-CoA + 0.0005 10,13,16,19-docosatetraenoyl-CoA + 0.0005 10,13,16-docosatrienoyl-CoA + 0.0005 12,15,18,21-tetracosatetraenoyl-CoA + 0.0005 13,16,19-docosatrienoyl-CoA + 0.0005 5-tetradecenoyl-CoA + 0.0327 7-hexadecenoyl-CoA + 0.0005 9-eicosenoyl-CoA + 0.0005 9-heptadecenoyl-CoA + 0.2125 arachidonyl-CoA + 0.0285 cis-vaccenoyl-CoA + 0.0411 dihomo-gamma-linolenoyl-CoA + 0.0005 docosanoyl-CoA + 0.0005 eicosanoyl-CoA + 0.0011 gamma-linolenoyl-CoA + 0.0005 heneicosanoyl-CoA + 0.0005 heptadecanoyl-CoA + 0.0005 hexacosanoyl-CoA + 0.0005 hexacosenoyl-CoA + 0.0005 lauroyl-CoA + 0.0166 linolenoyl-CoA + 0.1312 linoleoyl-CoA + 0.0319 myristoyl-CoA + 0.0005 nonadecanoyl-CoA + 0.0619 oleoyl-CoA + 0.0005 palmitoleoyl-CoA + 0.1243 palmitoyl-CoA + 0.0005 pentadecanoyl-CoA + 0.1983 stearoyl-CoA + 0.0005 tetracosanoyl-CoA + 0.0005 tricosanoyl-CoA + 0.0005 tridecanoyl-CoA → acyl-CoA-LD-PE pool (liver tissue) in the cytosol. MAR00549, no gene assigned. PMID 16137926.
- 0.0005 (10Z)-heptadecenoyl-CoA + 0.0005 (11Z)-docosenoyl-CoA + 0.0005 (11Z)-eicosenoyl-CoA + 0.0005 (11Z,14Z)-eicosadienoyl-CoA + 0.0005 (11Z,14Z,17Z)-eicosatrienoyl-CoA + 0.0005 (13Z)-docosenoyl-CoA + 0.0005 (13Z)-eicosenoyl-CoA + 0.0005 (13Z)-octadecenoyl-CoA + 0.0005 (13Z,16Z)-docosadienoyl-CoA + 0.0005 (15Z)-tetracosenoyl-CoA + 0.0055 (4Z,7Z,10Z,13Z,16Z)-docosapentaenoyl-CoA + 0.0931 (4Z,7Z,10Z,13Z,16Z,19Z)-docosahexaenoyl-CoA + 0.0005 (5Z,8Z,11Z)-eicosatrienoyl-CoA + 0.0286 (5Z,8Z,11Z,14Z,17Z)-eicosapentaenoyl-CoA + 0.0005 (6Z,9Z)-octadecadienoyl-CoA + 0.0025 (6Z,9Z,12Z,15Z)-octadecatetraenoyl-CoA + 0.0005 (6Z,9Z,12Z,15Z,18Z)-tetracosapentaenoyl-CoA + 0.0005 (6Z,9Z,12Z,15Z,18Z,21Z)-tetracosahexaenoyl-CoA + 0.0005 (7Z)-octadecenoyl-CoA + 0.0005 (7Z)-tetradecenoyl-CoA + 0.0043 (7Z,10Z,13Z,16Z)-docosatetraenoyl-CoA + 0.0329 (7Z,10Z,13Z,16Z,19Z)-docosapentaenoyl-CoA + 0.0005 (8Z,11Z)-eicosadienoyl-CoA + 0.0174 (8Z,11Z,14Z,17Z)-eicosatetraenoyl-CoA + 0.0005 (9E)-octadecenoyl-CoA + 0.0005 (9E)-tetradecenoyl-CoA + 0.0005 (9Z,12Z,15Z,18Z)-tetracosatetraenoyl-CoA + 0.0005 (9Z,12Z,15Z,18Z,21Z)-tetracosapentaenoyl-CoA + 0.0005 10,13,16,19-docosatetraenoyl-CoA + 0.0005 10,13,16-docosatrienoyl-CoA + 0.0005 12,15,18,21-tetracosatetraenoyl-CoA + 0.0005 13,16,19-docosatrienoyl-CoA + 0.0005 5-tetradecenoyl-CoA + 0.0058 7-hexadecenoyl-CoA + 0.0005 9-eicosenoyl-CoA + 0.0005 9-heptadecenoyl-CoA + 0.2005 arachidonyl-CoA + 0.0131 cis-vaccenoyl-CoA + 0.0089 dihomo-gamma-linolenoyl-CoA + 0.0005 docosanoyl-CoA + 0.0005 eicosanoyl-CoA + 0.0011 gamma-linolenoyl-CoA + 0.0005 heneicosanoyl-CoA + 0.0005 heptadecanoyl-CoA + 0.0005 hexacosanoyl-CoA + 0.0005 hexacosenoyl-CoA + 0.0005 lauroyl-CoA + 0.0035 linolenoyl-CoA + 0.0177 linoleoyl-CoA + 0.0055 myristoyl-CoA + 0.0005 nonadecanoyl-CoA + 0.0323 oleoyl-CoA + 0.0005 palmitoleoyl-CoA + 0.0337 palmitoyl-CoA + 0.0005 pentadecanoyl-CoA + 0.4731 stearoyl-CoA + 0.0005 tetracosanoyl-CoA + 0.0005 tricosanoyl-CoA + 0.0005 tridecanoyl-CoA → acyl-CoA-LD-PS pool (liver tissue) in the cytosol. MAR00550, no gene assigned. PMID 16137927.
- 0.0005 (10Z)-heptadecenoyl-CoA + 0.0005 (11Z)-docosenoyl-CoA + 0.0005 (11Z)-eicosenoyl-CoA + 0.0005 (11Z,14Z)-eicosadienoyl-CoA + 0.0005 (11Z,14Z,17Z)-eicosatrienoyl-CoA + 0.0005 (13Z)-docosenoyl-CoA + 0.0005 (13Z)-eicosenoyl-CoA + 0.0005 (13Z)-octadecenoyl-CoA + 0.0005 (13Z,16Z)-docosadienoyl-CoA + 0.0005 (15Z)-tetracosenoyl-CoA + 0.0124 (4Z,7Z,10Z,13Z,16Z)-docosapentaenoyl-CoA + 0.0269 (4Z,7Z,10Z,13Z,16Z,19Z)-docosahexaenoyl-CoA + 0.0005 (5Z,8Z,11Z)-eicosatrienoyl-CoA + 0.0043 (5Z,8Z,11Z,14Z,17Z)-eicosapentaenoyl-CoA + 0.0005 (6Z,9Z)-octadecadienoyl-CoA + 0.0027 (6Z,9Z,12Z,15Z)-octadecatetraenoyl-CoA + 0.0005 (6Z,9Z,12Z,15Z,18Z)-tetracosapentaenoyl-CoA + 0.0005 (6Z,9Z,12Z,15Z,18Z,21Z)-tetracosahexaenoyl-CoA + 0.0005 (7Z)-octadecenoyl-CoA + 0.0005 (7Z)-tetradecenoyl-CoA + 0.0031 (7Z,10Z,13Z,16Z)-docosatetraenoyl-CoA + 0.0101 (7Z,10Z,13Z,16Z,19Z)-docosapentaenoyl-CoA + 0.0005 (8Z,11Z)-eicosadienoyl-CoA + 0.0179 (8Z,11Z,14Z,17Z)-eicosatetraenoyl-CoA + 0.0005 (9E)-octadecenoyl-CoA + 0.0005 (9E)-tetradecenoyl-CoA + 0.0005 (9Z,12Z,15Z,18Z)-tetracosatetraenoyl-CoA + 0.0005 (9Z,12Z,15Z,18Z,21Z)-tetracosapentaenoyl-CoA + 0.0005 10,13,16,19-docosatetraenoyl-CoA + 0.0005 10,13,16-docosatrienoyl-CoA + 0.0005 12,15,18,21-tetracosatetraenoyl-CoA + 0.0005 13,16,19-docosatrienoyl-CoA + 0.0005 5-tetradecenoyl-CoA + 0.0053 7-hexadecenoyl-CoA + 0.0005 9-eicosenoyl-CoA + 0.0005 9-heptadecenoyl-CoA + 0.2118 arachidonyl-CoA + 0.0266 cis-vaccenoyl-CoA + 0.0228 dihomo-gamma-linolenoyl-CoA + 0.0005 docosanoyl-CoA + 0.0005 eicosanoyl-CoA + 0.0012 gamma-linolenoyl-CoA + 0.0005 heneicosanoyl-CoA + 0.0005 heptadecanoyl-CoA + 0.0005 hexacosanoyl-CoA + 0.0005 hexacosenoyl-CoA + 0.0005 lauroyl-CoA + 0.0019 linolenoyl-CoA + 0.0678 linoleoyl-CoA + 0.0056 myristoyl-CoA + 0.0005 nonadecanoyl-CoA + 0.136 oleoyl-CoA + 0.0005 palmitoleoyl-CoA + 0.0678 palmitoyl-CoA + 0.0005 pentadecanoyl-CoA + 0.3553 stearoyl-CoA + 0.0005 tetracosanoyl-CoA + 0.0005 tricosanoyl-CoA + 0.0005 tridecanoyl-CoA → acyl-CoA-LD-PI pool (liver tissue) in the cytosol. MAR00551, no gene assigned. PMID 16137928.
- 0.002 (10Z)-heptadecenoyl-CoA + 0.002 (11Z)-docosenoyl-CoA + 0.002 (11Z)-eicosenoyl-CoA + 0.002 (11Z,14Z)-eicosadienoyl-CoA + 0.002 (11Z,14Z,17Z)-eicosatrienoyl-CoA + 0.002 (13Z)-docosenoyl-CoA + 0.002 (13Z)-eicosenoyl-CoA + 0.002 (13Z)-octadecenoyl-CoA + 0.002 (13Z,16Z)-docosadienoyl-CoA + 0.002 (15Z)-tetracosenoyl-CoA + 0.002 (4Z,7Z,10Z,13Z,16Z)-docosapentaenoyl-CoA + 0.003 (4Z,7Z,10Z,13Z,16Z,19Z)-docosahexaenoyl-CoA + 0.002 (5Z,8Z,11Z)-eicosatrienoyl-CoA + 0.0068 (5Z,8Z,11Z,14Z,17Z)-eicosapentaenoyl-CoA + 0.002 (6Z,9Z)-octadecadienoyl-CoA + 0.002 (6Z,9Z,12Z,15Z)-octadecatetraenoyl-CoA + 0.002 (6Z,9Z,12Z,15Z,18Z)-tetracosapentaenoyl-CoA + 0.002 (6Z,9Z,12Z,15Z,18Z,21Z)-tetracosahexaenoyl-CoA + 0.002 (7Z)-octadecenoyl-CoA + 0.002 (7Z)-tetradecenoyl-CoA + 0.002 (7Z,10Z,13Z,16Z)-docosatetraenoyl-CoA + 0.002 (7Z,10Z,13Z,16Z,19Z)-docosapentaenoyl-CoA + 0.002 (8Z,11Z)-eicosadienoyl-CoA + 0.002 (8Z,11Z,14Z,17Z)-eicosatetraenoyl-CoA + 0.002 (9E)-octadecenoyl-CoA + 0.002 (9E)-tetradecenoyl-CoA + 0.002 (9Z,12Z,15Z,18Z)-tetracosatetraenoyl-CoA + 0.002 (9Z,12Z,15Z,18Z,21Z)-tetracosapentaenoyl-CoA + 0.002 10,13,16,19-docosatetraenoyl-CoA + 0.002 10,13,16-docosatrienoyl-CoA + 0.002 12,15,18,21-tetracosatetraenoyl-CoA + 0.002 13,16,19-docosatrienoyl-CoA + 0.002 5-tetradecenoyl-CoA + 0.0358 7-hexadecenoyl-CoA + 0.002 9-eicosenoyl-CoA + 0.002 9-heptadecenoyl-CoA + 0.0136 arachidonyl-CoA + 0.0453 cis-vaccenoyl-CoA + 0.002 dihomo-gamma-linolenoyl-CoA + 0.002 docosanoyl-CoA + 0.002 eicosanoyl-CoA + 0.002 gamma-linolenoyl-CoA + 0.002 heneicosanoyl-CoA + 0.002 heptadecanoyl-CoA + 0.002 hexacosanoyl-CoA + 0.002 hexacosenoyl-CoA + 0.002 lauroyl-CoA + 0.0075 linolenoyl-CoA + 0.025 linoleoyl-CoA + 0.011 myristoyl-CoA + 0.002 nonadecanoyl-CoA + 0.061 oleoyl-CoA + 0.002 palmitoleoyl-CoA + 0.557 palmitoyl-CoA + 0.002 pentadecanoyl-CoA + 0.138 stearoyl-CoA + 0.002 tetracosanoyl-CoA + 0.002 tricosanoyl-CoA + 0.002 tridecanoyl-CoA → acyl-CoA-LD-SM pool (liver tissue) in the cytosol. MAR00552, no gene assigned. PMID 16137929.
- 0.0001 (10Z)-heptadecenoyl-CoA + 0.0001 (11Z)-docosenoyl-CoA + 0.0001 (11Z)-eicosenoyl-CoA + 0.0001 (11Z,14Z)-eicosadienoyl-CoA + 0.0001 (11Z,14Z,17Z)-eicosatrienoyl-CoA + 0.0001 (13Z)-docosenoyl-CoA + 0.0001 (13Z)-eicosenoyl-CoA + 0.0001 (13Z)-octadecenoyl-CoA + 0.0001 (13Z,16Z)-docosadienoyl-CoA + 0.0001 (15Z)-tetracosenoyl-CoA + 0.0016 (4Z,7Z,10Z,13Z,16Z)-docosapentaenoyl-CoA + 0.0081 (4Z,7Z,10Z,13Z,16Z,19Z)-docosahexaenoyl-CoA + 0.0001 (5Z,8Z,11Z)-eicosatrienoyl-CoA + 0.0003 (5Z,8Z,11Z,14Z,17Z)-eicosapentaenoyl-CoA + 0.0001 (6Z,9Z)-octadecadienoyl-CoA + 0.0025 (6Z,9Z,12Z,15Z)-octadecatetraenoyl-CoA + 0.0001 (6Z,9Z,12Z,15Z,18Z)-tetracosapentaenoyl-CoA + 0.0001 (6Z,9Z,12Z,15Z,18Z,21Z)-tetracosahexaenoyl-CoA + 0.0001 (7Z)-octadecenoyl-CoA + 0.0001 (7Z)-tetradecenoyl-CoA + 0.0032 (7Z,10Z,13Z,16Z)-docosatetraenoyl-CoA + 0.0018 (7Z,10Z,13Z,16Z,19Z)-docosapentaenoyl-CoA + 0.0001 (8Z,11Z)-eicosadienoyl-CoA + 0.0001 (8Z,11Z,14Z,17Z)-eicosatetraenoyl-CoA + 0.0001 (9E)-octadecenoyl-CoA + 0.0001 (9E)-tetradecenoyl-CoA + 0.0001 (9Z,12Z,15Z,18Z)-tetracosatetraenoyl-CoA + 0.0001 (9Z,12Z,15Z,18Z,21Z)-tetracosapentaenoyl-CoA + 0.0001 10,13,16,19-docosatetraenoyl-CoA + 0.0001 10,13,16-docosatrienoyl-CoA + 0.0001 12,15,18,21-tetracosatetraenoyl-CoA + 0.0001 13,16,19-docosatrienoyl-CoA + 0.0001 5-tetradecenoyl-CoA + 0.0229 7-hexadecenoyl-CoA + 0.0001 9-eicosenoyl-CoA + 0.0001 9-heptadecenoyl-CoA + 0.0521 arachidonyl-CoA + 0.0217 cis-vaccenoyl-CoA + 0.0023 dihomo-gamma-linolenoyl-CoA + 0.0001 docosanoyl-CoA + 0.0001 eicosanoyl-CoA + 0.003 gamma-linolenoyl-CoA + 0.0001 heneicosanoyl-CoA + 0.0001 heptadecanoyl-CoA + 0.0001 hexacosanoyl-CoA + 0.0001 hexacosenoyl-CoA + 0.0001 lauroyl-CoA + 0.0119 linolenoyl-CoA + 0.281 linoleoyl-CoA + 0.0024 myristoyl-CoA + 0.0001 nonadecanoyl-CoA + 0.4226 oleoyl-CoA + 0.0001 palmitoleoyl-CoA + 0.12 palmitoyl-CoA + 0.0001 pentadecanoyl-CoA + 0.0384 stearoyl-CoA + 0.0001 tetracosanoyl-CoA + 0.0001 tricosanoyl-CoA + 0.0001 tridecanoyl-CoA → acyl-CoA-bile-PC pool in the cytosol. MAR00553, no gene assigned. PMID 3111757.
- cholesterol-ester pool ⇌ 0.0004 cholesterol-ester-10,13,16,19-docosa + 0.0004 cholesterol-ester-10,13,16-docosa + 0.0004 cholesterol-ester-10-hepta + 0.0004 cholesterol-ester-11,14,17-eico + 0.0004 cholesterol-ester-11,14-eicosa + 0.0004 cholesterol-ester-11-docose + 0.0004 cholesterol-ester-11-eico + 0.0004 cholesterol-ester-12,15,18,21-tetracosa + 0.0004 cholesterol-ester-13,16,19-doco + 0.0004 cholesterol-ester-13,16-docosa + 0.0004 cholesterol-ester-13-docose + 0.0004 cholesterol-ester-13-eicose + 0.0004 cholesterol-ester-13-octade + 0.0004 cholesterol-ester-15-tetra + 0.0278 cholesterol-ester-4,7,10,13,16,19-doco + 0.0038 cholesterol-ester-4,7,10,13,16-docosa + 0.0116 cholesterol-ester-5,8,11,14,17-eico + 0.0004 cholesterol-ester-5,8,11-eico + 0.0004 cholesterol-ester-5-tetra + 0.0004 cholesterol-ester-6,9,12,15,18,21-tetra + 0.0004 cholesterol-ester-6,9,12,15,18-tetraco + 0.0025 cholesterol-ester-6,9,12,15-octa + 0.0004 cholesterol-ester-6,9-octa + 0.0059 cholesterol-ester-7,10,13,16,19-docosa + 0.0014 cholesterol-ester-7,10,13,16-docosa + 0.0004 cholesterol-ester-7-hexa + 0.0004 cholesterol-ester-7-octade + 0.0004 cholesterol-ester-7-tetrade + 0.0115 cholesterol-ester-8,11,14,17-eico + 0.0004 cholesterol-ester-8,11-eico + 0.0004 cholesterol-ester-9,12,15,18,21-tetra + 0.0004 cholesterol-ester-9,12,15,18-tetraco + 0.0004 cholesterol-ester-9-eicose + 0.0004 cholesterol-ester-9-heptade + 0.0004 cholesterol-ester-9-octa + 0.0004 cholesterol-ester-9-tetrade + 0.1083 cholesterol-ester-arach + 0.025 cholesterol-ester-cis-vac + 0.0215 cholesterol-ester-dihomo-gamma + 0.0004 cholesterol-ester-docosa + 0.0004 cholesterol-ester-eico + 0.0029 cholesterol-ester-gamma-lin + 0.0004 cholesterol-ester-heneico + 0.0004 cholesterol-ester-hepta + 0.0004 cholesterol-ester-hexacosa + 0.0004 cholesterol-ester-hexecose + 0.0004 cholesterol-ester-laur + 0.1915 cholesterol-ester-lin + 0.0084 cholesterol-ester-linolen + 0.0133 cholesterol-ester-myrist + 0.0004 cholesterol-ester-nanode + 0.1545 cholesterol-ester-ol + 0.222 cholesterol-ester-palm + 0.0219 cholesterol-ester-palmn + 0.0004 cholesterol-ester-penta + 0.1498 cholesterol-ester-stea + 0.0004 cholesterol-ester-tetraco + 0.0004 cholesterol-ester-trico + 0.0004 cholesterol-ester-tridec in the endoplasmic reticulum. cholesterol-ester pool formation and breakdown, no gene assigned.